Cysteine and methionine metabolism - Treponema pallidum subsp. pallidum SS14
KEGG pathway tpp00270
Organism: Treponema pallidum subsp. pallidum SS14 (Prokaryotes > Bacteria > Spirochaetota > Treponema)
The steps and any description are KEGG's general ones. This genome's genes are matched to them by orthology.
Class: Metabolism > Amino acid metabolism

Reactions:
* L-Methionine => S-Adenosyl-L-methionine. Orthophosphate + Diphosphate + S-Adenosyl-L-methionine <=> ATP + L-Methionine + H2O (R00177, EC 2.5.1.6). Catalysed by S-adenosylmethionine synthetase: metK (TPASS_0794).
* 5'-Methylthioadenosine => 5-Methylthio-D-ribose. 5'-Methylthioadenosine + H2O <=> Adenine + 5-Methylthio-D-ribose (R01401, EC 3.2.2.9). Catalysed by adenosylhomocysteine nucleosidase: pfs (TPASS_0170).
* S-Adenosyl-L-homocysteine => S-Ribosyl-L-homocysteine. S-Adenosyl-L-homocysteine + H2O <=> S-Ribosyl-L-homocysteine + Adenine (R00194, EC 3.2.2.9). Catalysed by adenosylhomocysteine nucleosidase: pfs.
* 3-Sulfino-L-alanine => 3-Sulfinylpyruvate. 3-Sulfino-L-alanine + 2-Oxoglutarate <=> 3-Sulfinylpyruvate + L-Glutamate (R02619, EC 2.6.1.1). Catalysed by aspartate aminotransferase: TPASS_0223.
* L-Cysteine <=> Mercaptopyruvate. L-Cysteine + 2-Oxoglutarate <=> Mercaptopyruvate + Glutamate (R00896, EC 2.6.1.1). Catalysed by aspartate aminotransferase: TPASS_0223.
* L-Cysteate <=> 3-Sulfopyruvate. L-Cysteate + 2-Oxoglutarate <=> 3-Sulfopyruvate + L-Glutamate (R02433, EC 2.6.1.1). Catalysed by aspartate aminotransferase: TPASS_0223.
